starch degradation IV in an organism or community that the file does not name
Subsystem of metaCycRxns (SysBioChalmers/RAVEN), a genome-scale metabolic model of an organism or community that the file does not name. It holds 3 reactions.

1. cyclodextrin glucanotransferase (RXN-12181), EC 2.4.1.19
   starch => Cyclodextrins
   Evidence: PMID 17921308

2. cyclodextrinase (CYCLOMALTODEXTRINASE-RXN), EC 3.2.1.54
   Cyclodextrins + H2O => 4-{(1,4)-alpha-D-glucosyl}(n-1)-D-glucose

3. maltodextrinase (RXN-12188)
   4-{(1,4)-alpha-D-glucosyl}(n-1)-D-glucose + H2O => D-Glucose + Maltose
   Evidence: PMID 11489857